Lysine biosynthesis in an organism or community that the file does not name
Subsystem of SRR9220198.asm1 (Gibbons-Lab/2021_microbiome_course_data), a genome-scale metabolic model of an organism or community that the file does not name. It holds 3 reactions and 3 genes.
The model file names no subsystems; reactions are grouped by the subsystem or pathway that their identifiers have in BiGG, VMH, KEGG or MetaCyc, so a group may be only a fragment of its pathway.

- L-Glutamate + N-Acetyl-L-2-amino-6-oxopimelate ⇌ 2-Oxoglutarate + N6-Acetyl-LL-2,6-diaminoheptanedioate in the cytosol. E N-acetyl-L,L-diaminopimelate aminotransferase (EC 2.6.1.-), encoded by k141_2_514.
- H2O + N6-Acetyl-LL-2,6-diaminoheptanedioate ⇌ LL-2,6-Diaminoheptanedioate + Acetate in the cytosol. N-acetyl-L,L-diaminopimelate deacetylase (EC 3.5.1.47), encoded by k141_21_20.
- 2,3-Dihydrodipicolinate + H+ + Nicotinamide adenine dinucleotide - reduced → Nicotinamide adenine dinucleotide + 2,3,4,5-Tetrahydrodipicolinate in the cytosol. Dihydrodipicolinate reductase (NADH) reversible (EC 1.3.1.26), encoded by k141_26_24.

Genes: k141_2_514, k141_21_20, k141_26_24